Pathway: Folate biosynthesis - Brevundimonas sp. NIBR11
KEGG pathway bren00790
Organism: Brevundimonas sp. NIBR11 (Prokaryotes > Bacteria > Alphaproteobacteria > Brevundimonas)
Genes are placed on KEGG's reference pathway by orthology. The organism may not use every step.
Only part of this genome's gene assignments is listed here.
Class: Metabolism > Metabolism of cofactors and vitamins

[PreQ1 biosynthesis, GTP => 7-Aminomethyl-7-deazaguanine (module M00988, complete in this genome)]
1. GTP => Formamidopyrimidine nucleoside triphosphate. GTP + H2O <=> Formamidopyrimidine nucleoside triphosphate (R00428, EC 3.5.4.16). Catalysed by GTP cyclohydrolase IA: folE (KKHFBJBL_01528).
2. Formamidopyrimidine nucleoside triphosphate => 2,5-Diaminopyrimidine nucleoside triphosphate. Formamidopyrimidine nucleoside triphosphate + H2O <=> 2,5-Diaminopyrimidine nucleoside triphosphate + Formate (R05046, EC 3.5.4.16). Catalysed by GTP cyclohydrolase IA: folE.
3. 2,5-Diaminopyrimidine nucleoside triphosphate <=> 2,5-Diamino-6-(5'-triphosphoryl-3',4'-trihydroxy-2'-oxopentyl)-amino-4-oxopyrimidine (R05048, EC 3.5.4.16). Catalysed by GTP cyclohydrolase IA: folE.
4. 2,5-Diamino-6-(5'-triphosphoryl-3',4'-trihydroxy-2'-oxopentyl)-amino-4-oxopyrimidine => 7,8-Dihydroneopterin 3'-triphosphate. 7,8-Dihydroneopterin 3'-triphosphate + H2O <=> 2,5-Diamino-6-(5'-triphosphoryl-3',4'-trihydroxy-2'-oxopentyl)-amino-4-oxopyrimidine (R04639, EC 3.5.4.16). Catalysed by GTP cyclohydrolase IA: folE.
5. 7,8-Dihydroneopterin 3'-triphosphate => 6-Carboxy-5,6,7,8-tetrahydropterin. Reaction R09959.
6. 6-Carboxy-5,6,7,8-tetrahydropterin => 7-Carboxy-7-carbaguanine. 6-Carboxy-5,6,7,8-tetrahydropterin <=> 7-Carboxy-7-carbaguanine + Ammonia (R10002, EC 4.3.99.3). Catalysed by 7-carboxy-7-deazaguanine synthase: queE (KKHFBJBL_01915).
7. 7-Carboxy-7-carbaguanine => 7-Cyano-7-carbaguanine. 2 ATP + Ammonia + 7-Carboxy-7-carbaguanine <=> 2 AMP + 2 Diphosphate + 7-Cyano-7-carbaguanine (R09978, EC 6.3.4.20). Catalysed by 7-cyano-7-deazaguanine synthase: queC (KKHFBJBL_01916).
8. 7-Cyano-7-carbaguanine => 7-Aminomethyl-7-carbaguanine. 7-Aminomethyl-7-carbaguanine + 2 NADP+ <=> 7-Cyano-7-carbaguanine + 2 NADPH + 2 H+ (R07605, EC 1.7.1.13). Catalysed by 7-cyano-7-deazaguanine reductase: queF (KKHFBJBL_00899).

[Tetrahydrofolate biosynthesis, GTP => THF (module M00126, partly present)]
1. GTP => Formamidopyrimidine nucleoside triphosphate. Reaction R00428 (folE), as in step 1 of module M00988.
2. Formamidopyrimidine nucleoside triphosphate => 2,5-Diaminopyrimidine nucleoside triphosphate. Reaction R05046 (folE), as in step 2 of module M00988.
3. 2,5-Diaminopyrimidine nucleoside triphosphate => 2,5-Diamino-6-(5'-triphosphoryl-3',4'-trihydroxy-2'-oxopentyl)-amino-4-oxopyrimidine. Reaction R05048 (folE), as in step 3 of module M00988.
4. 2,5-Diamino-6-(5'-triphosphoryl-3',4'-trihydroxy-2'-oxopentyl)-amino-4-oxopyrimidine => 7,8-Dihydroneopterin 3'-triphosphate. Reaction R04639 (folE), as in step 4 of module M00988.
5. 7,8-Dihydroneopterin 3'-triphosphate => Dihydroneopterin phosphate. Reaction R04638.
6. Dihydroneopterin phosphate => 7,8-Dihydroneopterin. Reaction R04621.
Alternative to steps 5-6: 7,8-Dihydroneopterin 3'-triphosphate => 7,8-Dihydroneopterin. 7,8-Dihydroneopterin 3'-triphosphate + 3 H2O <=> 7,8-Dihydroneopterin + 3 Orthophosphate (R04620, EC 3.1.3.1). Catalysed by alkaline phosphatase D: phoD (KKHFBJBL_00511).
7. 7,8-Dihydroneopterin => 6-(Hydroxymethyl)-7,8-dihydropterin. 7,8-Dihydroneopterin <=> Glycolaldehyde + 6-(Hydroxymethyl)-7,8-dihydropterin (R03504, EC 4.1.2.25). Catalysed by 7,8-dihydroneopterin aldolase/epimerase/oxygenase: KKHFBJBL_02348.
8. 6-(Hydroxymethyl)-7,8-dihydropterin => 6-Hydroxymethyl-7,8-dihydropterin diphosphate. Reaction R03503.
9. From the product of step 7: 6-(Hydroxymethyl)-7,8-dihydropterin => Dihydropteroate. 6-(Hydroxymethyl)-7,8-dihydropterin + 4-Aminobenzoate <=> Dihydropteroate + H2O (R03066, EC 2.5.1.15). Catalysed by dihydropteroate synthase: folP (KKHFBJBL_02394).
10. From the product of step 8: 6-Hydroxymethyl-7,8-dihydropterin diphosphate => Dihydropteroate. 6-Hydroxymethyl-7,8-dihydropterin diphosphate + 4-Aminobenzoate <=> Diphosphate + Dihydropteroate (R03067, EC 2.5.1.15). Catalysed by dihydropteroate synthase: folP.
11. Dihydropteroate => Dihydrofolate. ATP + Dihydropteroate + L-Glutamate <=> ADP + Orthophosphate + Dihydrofolate (R02237, EC 6.3.2.12, 6.3.2.17). Catalysed by dihydrofolate synthase / folylpolyglutamate synthase: fpgS (KKHFBJBL_02476).
12. Dihydrofolate <=> Tetrahydrofolate. Tetrahydrofolate + NAD+ <=> Dihydrofolate + NADH + H+ (R00936, EC 1.5.1.3). Catalysed by dihydrofolate reductase: folA (KKHFBJBL_01232). Alternatively: Tetrahydrofolate + NADP+ <=> Dihydrofolate + NADPH + H+ (R00939, EC 1.5.1.3). Catalysed by dihydrofolate reductase: folA.

[Further reactions]
GTP => 2,5-Diamino-6-(5-phospho-D-ribosylamino)pyrimidin-4(3H)-one. GTP + 4 H2O <=> Formate + 2,5-Diamino-6-(5-phospho-D-ribosylamino)pyrimidin-4(3H)-one + 2 Orthophosphate (R00425, EC 3.5.4.25). Catalysed by 3,4-dihydroxy 2-butanone 4-phosphate synthase / GTP cyclohydrolase II: ribBA (KKHFBJBL_01291).
7,8-Dihydroneopterin => 7,8-Dihydroxanthopterin. 7,8-Dihydroneopterin + Oxygen <=> 7,8-Dihydroxanthopterin + Formate + Glycolaldehyde (R11037, EC 1.13.11.81). Catalysed by 7,8-dihydroneopterin aldolase/epimerase/oxygenase: KKHFBJBL_02348.
7,8-Dihydroneopterin <=> 7,8-Dihydromonapterin (R11073, EC 5.1.99.8). Catalysed by 7,8-dihydroneopterin aldolase/epimerase/oxygenase: KKHFBJBL_02348.
Dihydrofolate <=> Folate. Dihydrofolate + NAD+ <=> Folate + NADH + H+ (R02235, EC 1.5.1.3). Catalysed by dihydrofolate reductase: folA.
Folate => Tetrahydrofolate. Tetrahydrofolate + 2 NAD+ <=> Folate + 2 NADH + 2 H+ (R00937, EC 1.5.1.3). Catalysed by dihydrofolate reductase: folA.
Tetrahydrofolate <=> THF-L-glutamate. ATP + Tetrahydrofolate + L-Glutamate <=> ADP + Orthophosphate + THF-L-glutamate (R00942, EC 6.3.2.17). Catalysed by dihydrofolate synthase / folylpolyglutamate synthase: fpgS.
Folate => Tetrahydrofolate. Tetrahydrofolate + 2 NADP+ <=> Folate + 2 NADPH + 2 H+ (R00940, EC 1.5.1.3). Catalysed by dihydrofolate reductase: folA.
Dihydrofolate <=> Folate. Dihydrofolate + NADP+ <=> Folate + NADPH + H+ (R02236, EC 1.5.1.3). Catalysed by dihydrofolate reductase: folA.
Tetrahydrobiopterin => 4a-Hydroxytetrahydrobiopterin. L-Phenylalanine + Tetrahydrobiopterin + Oxygen <=> L-Tyrosine + 4a-Hydroxytetrahydrobiopterin (R07211, EC 1.14.16.1). Catalysed by phenylalanine-4-hydroxylase: phhA (KKHFBJBL_00653).
4a-Hydroxytetrahydrobiopterin => Dihydrobiopterin. 4a-Hydroxytetrahydrobiopterin <=> Dihydrobiopterin + H2O (R04734, EC 4.2.1.96). Catalysed by 4a-hydroxytetrahydrobiopterin dehydratase: phhB (KKHFBJBL_03142).
7,8-Dihydrobiopterin => Tetrahydrobiopterin. Tetrahydrobiopterin + NADP+ <=> 7,8-Dihydrobiopterin + NADPH + H+ (R11765, EC 1.5.1.3). Catalysed by dihydrofolate reductase: folA.
Chorismate => 4-Amino-4-deoxychorismate. Chorismate + L-Glutamine <=> 4-Amino-4-deoxychorismate + L-Glutamate (R01716, EC 2.6.1.85). Catalysed by para-aminobenzoate synthetase component I: pabB (KKHFBJBL_02599).
THF-polyglutamate <=> THF-polyglutamate. ATP + THF-polyglutamate(n) + L-Glutamate <=> ADP + Orthophosphate + THF-polyglutamate(n+1) (R04241, EC 6.3.2.17). Catalysed by dihydrofolate synthase / folylpolyglutamate synthase: fpgS.

[Modules complete in this genome]
PreQ1 biosynthesis, GTP => 7-Aminomethyl-7-deazaguanine (M00988)
